1639133.19 (emmamglass/ProbioticsAndWomensHealth): Xylene degradation
Organism: Citrobacter portucalensis
5 reactions and 3 genes.
The model file names no subsystems; reactions are grouped by the subsystem or pathway that their identifiers have in BiGG, VMH, KEGG or MetaCyc, so a group may be only a fragment of its pathway.
The model names genes by KEGG entries, such as cyo:CD187_11685. These are probably homologs, not this organism's own genes.

1. 2-Hydroxy-5-Methyl-Cis,Cis-Muconate 2-Oxo-5-Methyl-Cis-Muconate Isomerase, EC 5.3.2.-
   2-Hydroxy-5-methyl-cis,cis-muconate <-> 2-Oxo-5-methyl-cis-muconate  (cytosol)
   Genes: cyo:CD187_11685

2. Propanal:Nad+ Oxidoreductase (Coa-Acylating), EC 1.2.1.-, 1.2.1.87
   NAD + CoA + Propanal <-> NADH + H+ + Propionyl-CoA  (cytosol)
   Genes: cpot:FOB25_20470

3. toluene monooxygenase (pWW0), EC 1.14.15.-
   m-Xylene + NADH + O2 + H+ -> 3-methylbenzylalcohol + H2O + NAD  (cytosol)
   Genes: ag:AAA26027

4. toluene monooxygenase (pWW0), EC 1.14.15.-
   p-Xylene + NADH + O2 + H+ -> 4-Tolylcarbinol + H2O + NAD  (cytosol)
   Genes: ag:AAA26027

5. rxn03742, EC 1.14.15.-
   o-Xylene + NADH + O2 + H+ -> 2-Methylbenzyl alcohol + H2O + NAD  (cytosol)
   Genes: ag:AAA26027